One subsystem of Generic genome-scale metabolic model of Homo sapiens (WalhoutLab/eFPA), a genome-scale metabolic model of Homo sapiens: 4197 reactions and 608 genes (part 17 of 19).

- malonic-dialdehyde [cytosol] ⇌ malonic-dialdehyde [extracellular]. Assumed Passive Diffusion into Extracellular Space, no gene assigned. PMID 7132582.
- Methanethiol [cytosol] ⇌ Methanethiol [extracellular]. Assumed Passive Diffusion into Extracellular Space, no gene assigned.
- imidazole-4-acetate [extracellular] ⇌ imidazole-4-acetate [cytosol]. Assumed Passive Diffusion into Extracellular Space, no gene assigned.
- sphinganine [extracellular] ⇌ sphinganine [cytosol]. Passive Diffusion into Extracellular Space, no gene assigned. PMID 16009329, 25133174.
- sphinganine [cytosol] ⇌ sphinganine [endoplasmic reticulum]. HMR_8737, no gene assigned.
- sphinganine [cytosol] ⇌ sphinganine [nucleus]. Sphinganine Intracellular Transport, no gene assigned.
- sphinganine [cytosol] ⇌ sphinganine [Golgi apparatus]. Sphinganine Intracellular Transport, no gene assigned.
- 2-arachidonoylglycerol [cytosol] ⇌ 2-arachidonoylglycerol [extracellular]. Assumed Passive Diffusion into Extracellular Space, no gene assigned. PMID 16808043, 25817877.
- 12,13-hydroxyoctadec-9(z)-enoate [cytosol] + ATP [cytosol] + H2O [cytosol] → ADP [cytosol] + H+ [cytosol] + Pi [cytosol] + 12,13-hydroxyoctadec-9(z)-enoate [extracellular]. Transport (ATP-Dependent) into Extracellular Space, no gene assigned. PMID 9831619, 5555776, 23104810.
- 9,10-hydroxyoctadec-12(Z)-enoate [cytosol] + ATP [cytosol] + H2O [cytosol] → ADP [cytosol] + H+ [cytosol] + Pi [cytosol] + 9,10-hydroxyoctadec-12(Z)-enoate [extracellular]. Transport (ATP-Dependent) into Extracellular Space, no gene assigned. PMID 9831619, 5555776, 23104810.
- fructose-1,6-bisphosphate [cytosol] ⇌ fructose-1,6-bisphosphate [extracellular]. Transport to Extracellular Space, no gene assigned.
- cocaine [extracellular] ⇌ cocaine [cytosol]. Transport of Cocaine, no gene assigned.
- cocaine [cytosol] ⇌ cocaine [endoplasmic reticulum]. Transport of Cocaine, Endoplasmic Reticulum, no gene assigned.
- 5-amino-2-oxopentanoic acid [peroxisome] ⇌ 5-amino-2-oxopentanoic acid [cytosol]. Transport of 5-Amino-2-Oxopentanoic Acid, Peroxisome, no gene assigned.
- 5-amino-2-oxopentanoic acid [cytosol] ⇌ 5-amino-2-oxopentanoic acid [extracellular]. Transport of 5-Amino-2-Oxopentanoic Acid, Extracellular, no gene assigned.
- lanosterol [endoplasmic reticulum] → lanosterol [cytosol]. Transport of Lanosterol, Endoplasmic Reticulum, no gene assigned.
- lanosterol [cytosol] → lanosterol [extracellular]. Transport of Lanosterol, no gene assigned. PMID 10998465.
- Dopamine 4-O-Sulphate [cytosol] → Dopamine 4-O-Sulphate [extracellular]. Dopamine 4-0-Sulfate Transport (Diffusion), no gene assigned. PMID 23826355.
- ATP [cytosol] + H2O [cytosol] + Dopamine-4-O-Glucuronide [cytosol] → ADP [cytosol] + H+ [cytosol] + Pi [cytosol] + Dopamine-4-O-Glucuronide [extracellular]. Dopamine 4-O-Glucuronide Transport (EC 3.6.3.44), encoded by ABCC1.
- ATP [cytosol] + H2O [cytosol] + Dopamine-3-O-Glucuronide [cytosol] → ADP [cytosol] + H+ [cytosol] + Pi [cytosol] + Dopamine-3-O-Glucuronide [extracellular]. Dopamine 3-O-Glucuronide Transport (EC 3.6.3.44), encoded by ABCC1. PMID 8640791.
- 5-S-glutathionyl-L-dopa [cytosol] + ATP [cytosol] + H2O [cytosol] → ADP [cytosol] + H+ [cytosol] + Pi [cytosol] + 5-S-glutathionyl-L-dopa [extracellular]. Transport of 5-S-Glutathionyl-L-Dopa (EC 3.6.3.44), encoded by RALBP1 or ABCC1. PMID 9164836.
- 5-S-cysteinyldopa [cytosol] ⇌ 5-S-cysteinyldopa [extracellular]. Transport of 5-S-Cysteinyldopa, no gene assigned.
- ATP [cytosol] + H2O [cytosol] + 4-S-Glutathionyl-5,6-Dihydroxyindoline [cytosol] → ADP [cytosol] + H+ [cytosol] + Pi [cytosol] + 4-S-Glutathionyl-5,6-Dihydroxyindoline [extracellular]. Transport of 4-S-Glutathionyl-5, 6-Dihydroxyindoline, no gene assigned.
- 5-S-Cysteinyldopamine [cytosol] ⇌ 5-S-Cysteinyldopamine [extracellular]. Transport of 5-S-Cysteinyldopamine, no gene assigned.
- 5-S-glutathionyl-dopamine [cytosol] + ATP [cytosol] + H2O [cytosol] → ADP [cytosol] + H+ [cytosol] + Pi [cytosol] + 5-S-glutathionyl-dopamine [extracellular]. Transport of 5-S-Glutathionyl-Dopamine (EC 3.6.3.44), encoded by RALBP1 or ABCC1.
- 6,7-dihydroxy-1,2,3,4-tetrahydroisoquinoline [cytosol] ⇌ 6,7-dihydroxy-1,2,3,4-tetrahydroisoquinoline [extracellular]. Transport of 6, 7-Dihydroxy-1, 2, 3, 4-Tetrahydroisoquinoline, no gene assigned. PMID 8420138.
- 1,2-dehydrosalsolinol [cytosol] ⇌ 1,2-dehydrosalsolinol [extracellular]. Transport of 6, 7-Dihydroxy-1, 2, 3, 4-Tetrahydroisoquinoline, no gene assigned. PMID 8420138.
- GA1 [extracellular] → GA1 [lysosome]. Ganglioside Ga1 (Asialo Gm1) Endocytosis, no gene assigned.
- GM1alpha [extracellular] → GM1alpha [lysosome]. Ganglioside Gm1A Endocytosis, no gene assigned.
- GM2alpha [extracellular] → GM2alpha [lysosome]. Ganglioside Gm2A Endocytosis, no gene assigned.
- Galactosyl Glucosyl Ceramide [extracellular] → Galactosyl Glucosyl Ceramide [Golgi apparatus]. Lactosylceramide Endocytosis, no gene assigned.
- Galactosyl Glucosyl Ceramide [extracellular] → Galactosyl Glucosyl Ceramide [lysosome]. Lactosylceramide Endocytosis, no gene assigned.
- GD3 [extracellular] → GD3 [Golgi apparatus]. Ganglioside Gd3 Endocytosis, no gene assigned.
- GD3 [extracellular] → GD3 [lysosome]. Ganglioside Gd3 Endocytosis, no gene assigned.
- GD3 [lysosome] → GD3 [cytosol]. Transport of Gd3, Lysosomal, no gene assigned.
- GD3 [cytosol] → GD3 [mitochondria]. Transport of Gd3, Mitochondrial, no gene assigned.
- Ganglioside Gm1 [extracellular] → Ganglioside Gm1 [Golgi apparatus]. Ganglioside Gm1 Endocytosis, no gene assigned.
- Ganglioside Gm1 [extracellular] → Ganglioside Gm1 [lysosome]. Ganglioside Gm1 Endocytosis, no gene assigned.
- GM2 [extracellular] → GM2 [Golgi apparatus]. Ganglioside Gm2 Endocytosis, no gene assigned.
- GM2 [extracellular] → GM2 [lysosome]. Ganglioside Gm2 Endocytosis, no gene assigned.
- NH4+ [cytosol] ⇌ NH4+ [endoplasmic reticulum]. Ammonia Er Transport, Diffusion, no gene assigned.
- 19-hydroxytestosterone [cytosol] ⇌ 19-hydroxytestosterone [endoplasmic reticulum]. Omega Hydroxy Testosterone Transport, no gene assigned.
- UDP-galactose [cytosol] → UDP-galactose [nucleus]. UDPgalactose Transport (Nuclear), no gene assigned.
- UDP-galactose [cytosol] → UDP-galactose [endoplasmic reticulum]. UDPgalactose Transport, Endoplasmatic Reticulum, no gene assigned.
- (9Z,12Z,15Z,18Z)-tetracosatetraenoyl-CoA [cytosol] ⇌ (9Z,12Z,15Z,18Z)-tetracosatetraenoyl-CoA [mitochondria]. Fatty Acid Intracellular Transport, Mitochondrial, no gene assigned.
- (6Z,9Z,12Z,15Z,18Z)-tetracosapentaenoyl-CoA [cytosol] ⇌ (6Z,9Z,12Z,15Z,18Z)-tetracosapentaenoyl-CoA [mitochondria]. Fatty Acid Intracellular Transport, Mitochondrial, no gene assigned.
- (9Z,12Z,15Z,18Z,21Z)-tetracosapentaenoyl-CoA [cytosol] ⇌ (9Z,12Z,15Z,18Z,21Z)-tetracosapentaenoyl-CoA [mitochondria]. Fatty Acid Intracellular Transport, Mitochondrial, no gene assigned.
- Phytoceramide [cytosol] → Phytoceramide [Golgi apparatus]. Phytoceramide Transport, Golgi Apparatus, no gene assigned.
- Phytoceramide [cytosol] → Phytoceramide [endoplasmic reticulum]. Phytoceramide Transport, Endoplasmatic Reticulum, no gene assigned.
- sphingosine [cytosol] ⇌ sphingosine [nucleus]. Sphingosine Intracellular Transport, no gene assigned.
- sphingosine [cytosol] ⇌ sphingosine [Golgi apparatus]. Sphingosine Intracellular Transport, no gene assigned.
- dihydroceramide pool [cytosol] → dihydroceramide pool [Golgi apparatus]. Dihydroceramide Transport, Golgi Apparatus, no gene assigned.
- dihydroceramide pool [cytosol] → dihydroceramide pool [endoplasmic reticulum]. Dihydroceramide Transport, Endoplasmatic Reticulum, no gene assigned.
- Phytosphingosine [Golgi apparatus] → Phytosphingosine [cytosol]. Phytosphingosine Transport, from Golgi to Cytosol (Flippase?), no gene assigned.
- Phytosphingosine [endoplasmic reticulum] → Phytosphingosine [cytosol]. Phytosphingosine Transport, from Er to Cytosol (Flippase?), no gene assigned.
- 3,4-Dihydroxyphenylethanol [extracellular] ⇌ 3,4-Dihydroxyphenylethanol [cytosol]. Transport of 3, 4-Dihydroxyphenylethanol via Passive Diffusion, no gene assigned.
- D-galactosyl-N-acylsphingosine [cytosol] ⇌ D-galactosyl-N-acylsphingosine [endoplasmic reticulum]. Galactocerebroside Intracellular Transport, no gene assigned.
- D-galactosyl-N-acylsphingosine [cytosol] ⇌ D-galactosyl-N-acylsphingosine [nucleus]. Galactocerebroside Intracellular Transport, no gene assigned.
- ceramide pool [cytosol] ⇌ ceramide pool [nucleus]. Ceramide Transport Protei, no gene assigned.
- GD1a [Golgi apparatus] → GD1a [cytosol]. Transport of Gd1A, no gene assigned.
- GD1a [cytosol] → GD1a [nucleus]. Transport of Gd1A, no gene assigned.
- ADP [Golgi apparatus] + ATP [cytosol] → ADP [cytosol] + ATP [Golgi apparatus]. ADP/ATP Transporter, Golgi, no gene assigned.
- GD1b [cytosol] ⇌ GD1b [lysosome]. Transport of Gd1B, no gene assigned.
- PAP [lysosome] → PAP [cytosol]. Adenosine 3', 5'-Bisphosphate Lysosome Transport, no gene assigned.
- ATP [cytosol] + H2O [cytosol] + Cholic acid-24glucuronide, CA-24G [cytosol] → ADP [cytosol] + H+ [cytosol] + Pi [cytosol] + Cholic acid-24glucuronide, CA-24G [extracellular]. Glucuronidated bile acid excretion (CA-24G), encoded by ABCC2 or ABCC3 or ABCG2. PMID 10529008, 25210150.
- Cholic acid-24glucuronide, CA-24G [cytosol] ⇌ Cholic acid-24glucuronide, CA-24G [endoplasmic reticulum]. Glucuronidated Compound Transport (CA-24G), no gene assigned.
- ATP [cytosol] + H2O [cytosol] + Chenodeoxycholic acid-24glucuronide, CDCA-24G [cytosol] → ADP [cytosol] + H+ [cytosol] + Pi [cytosol] + Chenodeoxycholic acid-24glucuronide, CDCA-24G [extracellular]. Glucuronidated bile acid excretion (CDCA-24G), encoded by ABCC2 or ABCB11 or ABCC3 or ABCG2. PMID 10529008, 25210150.
- Chenodeoxycholic acid-24glucuronide, CDCA-24G [cytosol] ⇌ Chenodeoxycholic acid-24glucuronide, CDCA-24G [endoplasmic reticulum]. Glucuronidated Compound Transport (CDCA-24G), no gene assigned.
- ATP [cytosol] + H2O [cytosol] + Chenodeoxycholic acid-3glucuronide, CDCA-3G [cytosol] → ADP [cytosol] + H+ [cytosol] + Pi [cytosol] + Chenodeoxycholic acid-3glucuronide, CDCA-3G [extracellular]. Glucuronidated bile acid excretion (CDCA-3G), encoded by ABCC2 or ABCB11 or ABCC3 or ABCG2. PMID 10529008, 25210150.
- Chenodeoxycholic acid-3glucuronide, CDCA-3G [cytosol] ⇌ Chenodeoxycholic acid-3glucuronide, CDCA-3G [endoplasmic reticulum]. Glucuronidated Compound Transport (CDCA-3G), no gene assigned.
- ATP [cytosol] + H2O [cytosol] + Deoxycholic acid-24glucuronide, CDA-24G [cytosol] → ADP [cytosol] + H+ [cytosol] + Pi [cytosol] + Deoxycholic acid-24glucuronide, CDA-24G [extracellular]. Glucuronidated bile acid excretion (DCA-24g), encoded by ABCC2 or ABCB11 or ABCC3 or ABCG2. PMID 10529008, 25210150.
- Deoxycholic acid-24glucuronide, CDA-24G [cytosol] ⇌ Deoxycholic acid-24glucuronide, CDA-24G [endoplasmic reticulum]. Glucuronidated Compound Transport (DCA-24g), no gene assigned.
- ATP [cytosol] + H2O [cytosol] + Deoxycholic acid-3glucuronide, CDA-3G [cytosol] → ADP [cytosol] + H+ [cytosol] + Pi [cytosol] + Deoxycholic acid-3glucuronide, CDA-3G [extracellular]. Glucuronidated bile acid excretion (DCA-3G), encoded by ABCC2 or ABCB11 or ABCC3 or ABCG2. PMID 10529008, 25210150.
- Deoxycholic acid-3glucuronide, CDA-3G [cytosol] ⇌ Deoxycholic acid-3glucuronide, CDA-3G [endoplasmic reticulum]. Glucuronidated Compound Transport (DCA-3G), no gene assigned.
- ATP [cytosol] + H2O [cytosol] + Hyocholic acid-24glucuronide, HCA-24G [cytosol] → ADP [cytosol] + H+ [cytosol] + Pi [cytosol] + Hyocholic acid-24glucuronide, HCA-24G [extracellular]. Glucuronidated bile acid excretion (HCA-24G), encoded by ABCC2 or ABCB11 or ABCC3 or ABCG2. PMID 10529008, 25210150.
- Hyocholic acid-24glucuronide, HCA-24G [cytosol] ⇌ Hyocholic acid-24glucuronide, HCA-24G [endoplasmic reticulum]. Glucuronidated Compound Transport (HCA-24G), no gene assigned.
- ATP [cytosol] + H2O [cytosol] + Hyocholic acid-6glucuronide, HCA-6G [cytosol] → ADP [cytosol] + H+ [cytosol] + Pi [cytosol] + Hyocholic acid-6glucuronide, HCA-6G [extracellular]. Glucuronidated bile acid excretion (HCA-6G), encoded by ABCC2 or ABCB11 or ABCC3 or ABCG2. PMID 10529008, 25210150.
- Hyocholic acid-6glucuronide, HCA-6G [cytosol] ⇌ Hyocholic acid-6glucuronide, HCA-6G [endoplasmic reticulum]. Glucuronidated Compound Transport (HCA-6G), no gene assigned.
- ATP [cytosol] + H2O [cytosol] + Hyodeoxycholic acid-24glucuronide, HDCA-24G [cytosol] → ADP [cytosol] + H+ [cytosol] + Pi [cytosol] + Hyodeoxycholic acid-24glucuronide, HDCA-24G [extracellular]. Glucuronidated bile acid excretion (HDCA-24G), encoded by ABCC2 or ABCB11 or ABCC3 or ABCG2. PMID 10529008, 25210150.
- Hyodeoxycholic acid-24glucuronide, HDCA-24G [cytosol] ⇌ Hyodeoxycholic acid-24glucuronide, HDCA-24G [endoplasmic reticulum]. Glucuronidated Compound Transport (HDCA-24G), no gene assigned.
- ATP [cytosol] + H2O [cytosol] + Hyodeoxycholic acid-6glucuronide, HDCA-6G [cytosol] → ADP [cytosol] + H+ [cytosol] + Pi [cytosol] + Hyodeoxycholic acid-6glucuronide, HDCA-6G [extracellular]. Glucuronidated bile acid excretion (HDCA-6G), encoded by ABCC2 or ABCB11 or ABCC3 or ABCG2. PMID 10529008, 25210150.
- Hyodeoxycholic acid-6glucuronide, HDCA-6G [cytosol] ⇌ Hyodeoxycholic acid-6glucuronide, HDCA-6G [endoplasmic reticulum]. Glucuronidated Compound Transport (HDCA-6G), no gene assigned.
- ATP [cytosol] + H2O [cytosol] + Lithocholic acid-24glucuronide, CDCA-24G [cytosol] → ADP [cytosol] + H+ [cytosol] + Pi [cytosol] + Lithocholic acid-24glucuronide, CDCA-24G [extracellular]. Glucuronidated bile acid excretion (LCA-24G), encoded by ABCC2 or ABCB11 or ABCC3 or ABCG2. PMID 10529008, 25210150.
- Lithocholic acid-24glucuronide, CDCA-24G [cytosol] ⇌ Lithocholic acid-24glucuronide, CDCA-24G [endoplasmic reticulum]. Glucuronidated Compound Transport (LCA-24G), no gene assigned.
- ATP [cytosol] + H2O [cytosol] + Lithocholic acid-3glucuronide, CDCA-3G [cytosol] → ADP [cytosol] + H+ [cytosol] + Pi [cytosol] + Lithocholic acid-3glucuronide, CDCA-3G [extracellular]. Glucuronidated bile acid excretion (LCA-3G), encoded by ABCC2 or ABCB11 or ABCC3 or ABCG2. PMID 10529008, 25210150.
- Lithocholic acid-3glucuronide, CDCA-3G [cytosol] ⇌ Lithocholic acid-3glucuronide, CDCA-3G [endoplasmic reticulum]. Glucuronidated Compound Transport (LCA-3G), no gene assigned.
- hyodeoxycholate [cytosol] ⇌ hyodeoxycholate [endoplasmic reticulum]. Bile salt transport (hyodeoxycholic acid), no gene assigned. PMID 15975683.
- 1-alpha,25-dihydroxyvitamin D2 [mitochondria] ⇌ 1-alpha,25-dihydroxyvitamin D2 [cytosol]. 1A25HVITD2tm, no gene assigned.
- 1-alpha,25-dihydroxyvitamin D2 [cytosol] ⇌ 1-alpha,25-dihydroxyvitamin D2 [extracellular]. 1A25HVITD2t, no gene assigned.
- D-glucurono-6,3-lactone [cytosol] ⇌ D-glucurono-6,3-lactone [mitochondria]. GLACtm, no gene assigned.
- H+ [inner mitochondria] + Pi [inner mitochondria] → H+ [mitochondria] + Pi [mitochondria]. PIt2mi, encoded by SLC25A3.
- H+ [inner mitochondria] → H+ [mitochondria]. Htmi, encoded by SLC25A14 or UCP1 or SLC25A27 or UCP3 or UCP2.
- biomass [cytosol] → biomass [extracellular]. HMR_10023, no gene assigned.
- acyl-CoA pool [cytosol] ⇌ acyl-CoA pool [peroxisome]. acyl-CoA pool transport (Cytosol to Peroxisome), no gene assigned.
- TAG-chylomicron pool [cytosol] → TAG-chylomicron pool [extracellular]. TAG-chylomicron pool transport (Cytosol to Extracellular), no gene assigned.
- TAG-chylomicron pool [cytosol] ⇌ TAG-chylomicron pool [lysosome]. TAG-chylomicron pool transport (Cytosol to Lysosome), no gene assigned.
- 1,2-diacylglycerol-LD-PC pool [cytosol] ⇌ 1,2-diacylglycerol-LD-PC pool [Golgi apparatus]. 1,2-diacylglycerol-LD-PC pool transport(Cytosol to Golgi apparatus), no gene assigned.
- 1,2-diacylglycerol-LD-PC pool [cytosol] ⇌ 1,2-diacylglycerol-LD-PC pool [nucleus]. 1,2-diacylglycerol-LD-PC pool transport(Cytosol to Nucleus), no gene assigned.
- 1,2-diacylglycerol-LD-PC pool [cytosol] → 1,2-diacylglycerol-LD-PC pool [extracellular]. 1,2-diacylglycerol-LD-PC pool transport(Cytosol to, no gene assigned.
- 1,2-diacylglycerol-LD-PI pool [cytosol] ⇌ 1,2-diacylglycerol-LD-PI pool [nucleus]. 1,2-diacylglycerol-LD-PI pool transport(Cytosol to Extracellular), no gene assigned.
- CDP-diacylglycerol-CL pool [cytosol] ⇌ CDP-diacylglycerol-CL pool [mitochondria]. CDP-diacylglycerol-CL pool transport(Cytosol to Mitochondria), no gene assigned.
- fatty acid-chylomicron pool [cytosol] → fatty acid-chylomicron pool [extracellular]. fatty acid-chylomicron pool transport(Cytosol to Extracellular), no gene assigned.
- fatty acid-VLDL pool [cytosol] → fatty acid-VLDL pool [extracellular]. fatty acid-VLDL pool transport(Cytosol to Extracellular), no gene assigned.
- phosphatidate-LD-PI pool [cytosol] ⇌ phosphatidate-LD-PI pool [mitochondria]. phosphatidate-LD-PI pool transport(Cytosol to Mitochondria), no gene assigned.
- phosphatidate-LD-PI pool [cytosol] ⇌ phosphatidate-LD-PI pool [endoplasmic reticulum]. phosphatidate-LD-PI pool transport(Cytosol to Endoplasmic reticulum), no gene assigned.
- phosphatidate-LD-PI pool [cytosol] ⇌ phosphatidate-LD-PI pool [Golgi apparatus]. phosphatidate-LD-PI pool transport (Cytosol to Golgi apparatus), no gene assigned.
- phosphatidate-LD-PS pool [cytosol] ⇌ phosphatidate-LD-PS pool [endoplasmic reticulum]. phosphatidate-LD-PS pool transport (Cytosol to Endoplasmic reticulum), no gene assigned.
- phosphatidate-LD-PS pool [cytosol] ⇌ phosphatidate-LD-PS pool [Golgi apparatus]. phosphatidate-LD-PS pool transport (Cytosol to Golgi apparatus), no gene assigned.
- [protein] [cytosol] ⇌ [protein] [endoplasmic reticulum]. protein transport (Cytosol to Endoplasmic reticulum), no gene assigned.
- N-formyl-L-glutamate [cytosol] → N-formyl-L-glutamate [extracellular]. N-formyl-L-glutamate transport (Cytosol to Extracellular), no gene assigned.
- ATP [cytosol] + H2O [cytosol] + alpha-muricholic acid [cytosol] → ADP [cytosol] + H+ [cytosol] + Pi [cytosol] + alpha-muricholic acid [extracellular]. HMR_10073, encoded by ABCB11 or ABCC3. PMID 2018466, 6861760.
- ATP [cytosol] + H2O [cytosol] + beta-muricholic acid [cytosol] → ADP [cytosol] + H+ [cytosol] + Pi [cytosol] + beta-muricholic acid [extracellular]. HMR_10075, encoded by ABCB11 or ABCC3. PMID 2018466, 6861760.
- ATP [cytosol] + H2O [cytosol] + tauro-alpha-muricholic acid [cytosol] → ADP [cytosol] + H+ [cytosol] + Pi [cytosol] + tauro-alpha-muricholic acid [extracellular]. HMR_10079, encoded by ABCB11 or ABCC3. PMID 17404808, 19498215.
- ATP [cytosol] + H2O [cytosol] + taurodehydrocholic acid [cytosol] → ADP [cytosol] + H+ [cytosol] + Pi [cytosol] + taurodehydrocholic acid [extracellular]. HMR_10100, encoded by ABCB11 or ABCC3. PMID 17404808, 19498215.
- ATP [cytosol] + H2O [cytosol] + taurohyocholic acid [cytosol] → ADP [cytosol] + H+ [cytosol] + Pi [cytosol] + taurohyocholic acid [extracellular]. HMR_10101, encoded by ABCB11 or ABCC3. PMID 17404808, 19498215.
- ATP [cytosol] + H2O [cytosol] + glycohyocholic acid [cytosol] → ADP [cytosol] + H+ [cytosol] + Pi [cytosol] + glycohyocholic acid [extracellular]. HMR_10102, encoded by ABCB11 or ABCC3. PMID 17404808, 19498215.
- ATP [cytosol] + H2O [cytosol] + murideoxycholic acid [cytosol] → ADP [cytosol] + H+ [cytosol] + Pi [cytosol] + murideoxycholic acid [extracellular]. HMR_10104, encoded by ABCB11 or ABCC3. PMID 17404808, 19498215.
- ATP [cytosol] + H2O [cytosol] + glycodehydrocholic acid [cytosol] → ADP [cytosol] + H+ [cytosol] + Pi [cytosol] + glycodehydrocholic acid [extracellular]. HMR_10109, encoded by ABCB11 or ABCC3. PMID 17404808, 19498215.
- ATP [cytosol] + H2O [cytosol] + tauro-beta-muricholic acid [cytosol] → ADP [cytosol] + H+ [cytosol] + Pi [cytosol] + tauro-beta-muricholic acid [extracellular]. HMR_10115, encoded by ABCB11 or ABCC3. PMID 17404808, 19498215.
- ATP [cytosol] + H2O [cytosol] + tauro-omega-muricholic acid [cytosol] → ADP [cytosol] + H+ [cytosol] + Pi [cytosol] + tauro-omega-muricholic acid [extracellular]. HMR_10117, encoded by ABCB11 or ABCC3. PMID 17404808, 19498215.
- ATP [cytosol] + H2O [cytosol] + glycohyodeoxycholic acid [cytosol] → ADP [cytosol] + H+ [cytosol] + Pi [cytosol] + glycohyodeoxycholic acid [extracellular]. HMR_10126, encoded by ABCB11 or ABCC3. PMID 17404808, 19498215.
- activation-ppara [nucleus] → activation-ppara [cytosol]. HMR_0025, encoded by ME1 or TRIB3 or SULT2A1 or HMGCS1 or G0S2 or SLC27A1 or GLIPR1 or RGL1 or TNFRSF21 or TIAM2 or PLIN2 or NPAS2 or TXNRD1. PMID 12505311, 14999402, 19710929, 17604218, 16476485, 18288277, 16503871, 10529898, 11330046.
- activation-ppara [cytosol] → activation-ppara [endoplasmic reticulum]. HMR_0026, encoded by FDFT1 or HMGCR or CYP1A1 or FADS1 or CYP7A1 or CYP4A11 or UGT1A9. PMID 12505311, 14999402, 19710929, 17604218, 16476485, 18288277, 16503871, 10529898, 11330046.
- activation-ppara [cytosol] → activation-ppara [mitochondria]. HMR_0027, encoded by ALAS1 or CPT1A or ACADM or HMGCS2 or ACSL1 or CPT2. PMID 12505311, 14999402, 19710929, 17604218, 16476485, 18288277, 16503871, 10529898, 11330046.
- activation-ppara [cytosol] → activation-ppara [peroxisome]. HMR_0028, encoded by ACOX1 or PEX11A. PMID 12505311, 14999402, 19710929, 17604218, 16476485, 18288277, 16503871, 10529898, 11330046.
- activation-ppara [cytosol] → activation-ppara [extracellular]. HMR_0029, encoded by ABCB4 or APOA5 or APOA1 or CCN2 or CD36 or AGT or APOA2 or ABCA1 or ANGPTL4. PMID 12505311, 14999402, 19710929, 17604218, 16476485, 18288277, 16503871, 10529898, 11330046.
- activation-ppara [cytosol] → activation-ppara [nucleus]. HMR_0030, encoded by PDK4 or ABCB4 or FAS or SREBF1 or SCD or PLTP or SULT2A1 or CBX1 or CPT1A or APOA5 or EHHADH or ACADM or APOA1 or SLC27A1 or HMGCS2 or FADS2 or CD36 or MTTP or PLIN2 or FADS1 or ACSL1 or UGT2B4 or CPT2 or APOA2 or ACOX1 or FABP1 or ABCA1 or PLIN1 or PEX11A or SLC27A4 or GPD1 or ANGPTL4 or FASN or LPL or CIDEA or PNPLA2 or DGAT1 or PDIA2 or CYP4A11 or ACACA. PMID 12505311, 14999402, 19710929, 17604218, 16476485, 18288277, 16503871, 10529898, 11330046.
- Ca2+ [cytosol] + 4 Li+ [extracellular] → Ca2+ [extracellular] + 4 Li+ [cytosol]. HMR_9580, encoded by SLC8B1.
- Ca2+ [extracellular] + 4 Na+ [cytosol] + NH4+ [extracellular] ⇌ Ca2+ [cytosol] + 4 Na+ [extracellular] + NH4+ [cytosol]. Na+/Ca2+-NH4+ Antiport, encoded by SLC24A1 or SLC24A2. PMID 10484410, 10662833, 11294880, 12379639, 14770312, 9478004.
- ATP [cytosol] + 2 Ca2+ [cytosol] + H2O [cytosol] → ADP [cytosol] + 2 Ca2+ [extracellular] + H+ [cytosol] + Pi [cytosol]. HMR_7629 (EC 3.6.3.8), encoded by ATP2C1 or ATP2B4 or ATP2C2 or ATP2B3 or ATP2B1 or ATP2A3 or ATP2B2 or ATP2A2 or ATP2A1.
- Ca2+ [cytosol] + H+ [extracellular] + Homocarnosine [cytosol] ⇌ Ca2+ [extracellular] + H+ [cytosol] + Homocarnosine [extracellular]. Transport of Homocarnosine, no gene assigned. PMID 24514908.
- Ca2+ [extracellular] ⇌ Ca2+ [cytosol]. Calcium (Ca+2) Transport via Diffusion (Extracellular to Cytosol) (EC 3.6.3.8), no gene assigned. PMID 21749716.
- Ca2+ [cytosol] + 3 Na+ [extracellular] → Ca2+ [extracellular] + 3 Na+ [cytosol]. HMR_7630, encoded by SLC8A3 or SLC8A2 or SLC8A1.
- Ca2+ [cytosol] + K+ [cytosol] + 4 Na+ [extracellular] → Ca2+ [extracellular] + K+ [extracellular] + 4 Na+ [cytosol]. HMR_7631, encoded by SLC24A1 or SLC24A4 or SLC24A2 or SLC24A3 or SLC24A5.
- Ca2+ [cytosol] + 4 Na+ [extracellular] + NH3 [cytosol] → Ca2+ [extracellular] + 4 Na+ [cytosol] + NH3 [extracellular]. HMR_7632, encoded by SLC24A1 or SLC24A2.
- ATP [cytosol] + Ca2+ [cytosol] + H2O [cytosol] → ADP [cytosol] + Ca2+ [extracellular] + H+ [extracellular] + Pi [cytosol]. Ca ATPase (EC 3.6.3.6), encoded by ATP2B4 or ATP2B3 or ATP2B1 or ATP2B2. PMID 7876199, 8396145.
- guanidine [cytosol] ⇌ guanidine [extracellular]. HMR 9581, encoded by SLC22A3 or SLC22A1.
- guanidine [extracellular] + H+ [extracellular] → guanidine [cytosol] + H+ [cytosol]. HMR 9582, encoded by SLC47A1 or SLC47A2.
- metformin [cytosol] ⇌ metformin [extracellular]. HMR 9583, encoded by SLC22A2 or SLC22A1.
- H+ [extracellular] + metformin [extracellular] → H+ [cytosol] + metformin [cytosol]. HMR 9584, encoded by SLC47A1 or SLC47A2.
- cholesterol [cytosol] ⇌ cholesterol [extracellular]. HMR_0018, encoded by NPC1L1.
- cholesterol-ester pool [extracellular] → cholesterol-ester pool [lysosome]. HMR 0019, encoded by SCARB1.
- cholesterol-ester pool [lysosome] → cholesterol-ester pool [endoplasmic reticulum]. HMR 3597, no gene assigned.
- cholesterol-ester pool [cytosol] ⇌ cholesterol-ester pool [endoplasmic reticulum]. HMR 0020, no gene assigned.
- glycerol [cytosol] ⇌ glycerol [extracellular]. HMR_0444, encoded by AQP7 or AQP3 or AQP7B. PMID 9124577.
- glycerol [extracellular] + H2O [extracellular] ⇌ glycerol [cytosol] + H2O [cytosol]. Water And Glycerol Transport by Aqp, encoded by AQP9 or AQP10 or AQP7 or AQP3.
- glycerol [cytosol] ⇌ glycerol [mitochondria]. HMR_0446, no gene assigned. PMID 9124577.
- ATP [cytosol] + H2O [cytosol] + PE-LD pool [cytosol] → ADP [cytosol] + H+ [cytosol] + PE-LD pool [extracellular] + Pi [cytosol]. HMR 0469, no gene assigned. PMID 12663868, 16622704, 17404808.
- ATP [cytosol] + H2O [cytosol] + PE-LD pool [extracellular] → ADP [cytosol] + H+ [cytosol] + PE-LD pool [cytosol] + Pi [cytosol]. Phosphatidylethanolamine Flippase (EC 3.6.3.1), encoded by ABCB4 or ATP8A1 or ATP10A. PMID 10198212, 10856717, 11353404.
- PE-LD pool [cytosol] ⇌ PE-LD pool [mitochondria]. HMR_8528, no gene assigned.
- PE-LD pool [cytosol] ⇌ PE-LD pool [Golgi apparatus]. HMR_8527, no gene assigned.
- ATP [cytosol] + H2O [cytosol] + PE-LD pool [cytosol] → ADP [cytosol] + H+ [cytosol] + PE-LD pool [mitochondria] + Pi [cytosol]. Phosphatidylethanolamine Flippase (EC 3.6.3.1), encoded by ATP8A1 or ATP10A. PMID 10198212, 10856717, 11353404.
- PE-LD pool [extracellular] ⇌ PE-LD pool [cytosol]. Phosphatidylethanolamine Transport (EC 2.3.1.12), no gene assigned. PMID 11591435, 12814641, 15599942, 1679347, 7487879, 8188243.
- leukotriene E4 [cytosol] ⇌ leukotriene E4 [extracellular]. HMR_1086, encoded by SLC22A10. PMID 12883891, 12856180, 11023036, 1554704, 18021224, 4553030, 793184, 8725559, 8781017, 12739169.
- ATP [endoplasmic reticulum] + cholesterol [endoplasmic reticulum] + H2O [endoplasmic reticulum] → ADP [endoplasmic reticulum] + cholesterol [cytosol] + H+ [endoplasmic reticulum] + Pi [endoplasmic reticulum]. HMR_1910, no gene assigned. PMID 15209530.
- ATP [cytosol] + cholesterol [cytosol] + H2O [cytosol] → ADP [cytosol] + cholesterol [extracellular] + H+ [cytosol] + Pi [cytosol]. HMR_1911, encoded by (ABCG5 and ABCG8) or ABCA1 or ABCG1. PMID 12663868, 16622704, 17404808.
- cholesterol + PAPS → cholesterol-sulfate + H+ + PAP in the cytosol. HMR_1919 (EC 2.8.2.2), encoded by SULT2B1 or SULT1A3.
- cholesterol-sulfate [cytosol] ⇌ cholesterol-sulfate [endoplasmic reticulum]. HMR 7949, no gene assigned.
- cholesterol-sulfate [cytosol] → cholesterol-sulfate [extracellular]. Transport of Cholesterol Sulfate, Extracellular Space, within Lipoproteins, no gene assigned. PMID 10998465.
- cholesterol [cytosol] ⇌ cholesterol [mitochondria]. HMR_1915, no gene assigned.
- cholesterol [lysosome] ⇌ cholesterol [mitochondria]. HMR_5046, encoded by STARD3.
- cholesterol [endoplasmic reticulum] ⇌ cholesterol [mitochondria]. Cholesterol Intracellular Transport, no gene assigned. PMID 12370263, 12770731.
- cholesterol [cytosol] ⇌ cholesterol [lysosome]. HMR_1917, encoded by HDLBP or NPC1.
- cholesterol [lysosome] ⇌ cholesterol [endoplasmic reticulum]. HMR_5045, no gene assigned.
- cholesterol [cytosol] ⇌ cholesterol [endoplasmic reticulum]. HMR_1530, no gene assigned.
- ATP [endoplasmic reticulum] + cholesterol [endoplasmic reticulum] + H2O [endoplasmic reticulum] → ADP [endoplasmic reticulum] + cholesterol [extracellular] + H+ [endoplasmic reticulum] + Pi [endoplasmic reticulum]. ATP-Binding Cassette (ABC) Tcdb:3.A.1.204.5, encoded by ABCG5 and ABCG8. PMID 15209530.
- cholesterol [cytosol] ⇌ cholesterol [Golgi apparatus]. HMR 1916, encoded by HDLBP or NPC1.
- ATP [cytosol] + cholesterol [Golgi apparatus] + H2O [cytosol] → ADP [cytosol] + cholesterol [cytosol] + H+ [cytosol] + Pi [cytosol]. HMR_8661, encoded by ABCA1.
- fructose [cytosol] ⇌ fructose [extracellular]. HMR_4321, encoded by SLC2A9 or SLC2A11 or SLC2A8 or SLC2A5 or SLC2A2 or SLC2A7. PMID 12750891.
- fructose [extracellular] + Na+ [extracellular] → fructose [cytosol] + Na+ [cytosol]. HMR_8872, encoded by SLC5A9.
- inositol [cytosol] ⇌ inositol [extracellular]. HMR_4861, encoded by SLC2A13. PMID 10785372, 1313850, 1992775, 3085711, 7822436, 8240303.
- inositol [extracellular] + Na+ [extracellular] → inositol [cytosol] + Na+ [cytosol]. HMR_8911, encoded by SLC5A3.
- inositol [cytosol] → inositol [endoplasmic reticulum]. HMR_4860, no gene assigned. PMID 10785372, 1313850, 1992775, 3085711, 7822436, 8240303.
- inositol [extracellular] + 2 Na+ [extracellular] → inositol [cytosol] + 2 Na+ [cytosol]. HMR_8912, encoded by SLC5A11 or SLC5A3.
- H+ [extracellular] + inositol [extracellular] → H+ [cytosol] + inositol [cytosol]. HMR_9611, encoded by SLC2A13.
- ribose [cytosol] ⇌ ribose [extracellular]. HMR_4958, no gene assigned. PMID 15234337.
- H+ [extracellular] + ribose [extracellular] → H+ [cytosol] + ribose [cytosol]. Ribose Transport in via Proton Symporter, no gene assigned. PMID 15234337.
- Na+ [extracellular] + thymidine [extracellular] → Na+ [cytosol] + thymidine [cytosol]. HMR_4983, encoded by SLC28A1. PMID 12856181, 10772724.
- thymidine [cytosol] ⇌ thymidine [extracellular]. HMR_5034, encoded by SLC29A1 or SLC29A2. PMID 12838422, 12006583, 14747464, 16595656, 17187757, 17279066, 7479738.
- 2 Na+ [extracellular] + thymidine [extracellular] → 2 Na+ [cytosol] + thymidine [cytosol]. HMR_6356, encoded by SLC28A3. PMID 12856181.
- thymidine [cytosol] ⇌ thymidine [mitochondria]. HMR_5033, encoded by SLC29A1. PMID 12838422, 12006583, 14747464, 16595656, 17187757, 17279066, 7479738.
- thymidine [cytosol] ⇌ thymidine [lysosome]. HMR_7726, encoded by SLC29A3.
- H+ [extracellular] + thymidine [extracellular] ⇌ H+ [cytosol] + thymidine [cytosol]. Thymidine Transport in via Proton Symport Reversible, encoded by SLC28A3.
- nicotinate [cytosol] ⇌ nicotinate [extracellular]. HMR_4989, no gene assigned. PMID 17928533.
- H+ [extracellular] + nicotinate [extracellular] → H+ [cytosol] + nicotinate [cytosol]. Transport of Nicotinate, encoded by SLC22A13. PMID 18411268, 15728713.
- Na+ [extracellular] + nicotinate [extracellular] ⇌ Na+ [cytosol] + nicotinate [cytosol]. Nicotinate Transport by Smct1, encoded by SLC5A8.
- creatine [cytosol] ⇌ creatine [extracellular]. HMR_4992, encoded by SLC6A8. PMID 11165387, 12110547, 12145274, 15918910, 3896131, 9386672.
- creatine [extracellular] + 2 Na+ [extracellular] → creatine [cytosol] + 2 Na+ [cytosol]. HMR_8429, encoded by SLC6A8.
- creatine [cytosol] → creatine [mitochondria]. HMR_8428, no gene assigned.
- histamine [cytosol] ⇌ histamine [extracellular]. HMR_4999, encoded by SLC22A2 or SLC22A3 or SLC22A1. PMID 12883891.
- histamine + SAM → H+ + SAH + N-methylhistamine in the extracellular. S-Adenosyl-L-Methionine:Histamine N-Tele-Methyltransferase, Extracellular, encoded by HNMT. PMID 12358773.
- cytidine [cytosol] ⇌ cytidine [extracellular]. HMR_5003, encoded by SLC29A1 or SLC29A2. PMID 12838422, 12006583, 14747464, 16595656, 17187757, 17279066, 7479738.
- cytidine [extracellular] + Na+ [extracellular] → cytidine [cytosol] + Na+ [cytosol]. HMR_5038, encoded by SLC28A1. PMID 12856181, 10772724.
- cytidine [cytosol] ⇌ cytidine [mitochondria]. HMR_7723, encoded by SLC29A1.
- cytidine [cytosol] ⇌ cytidine [nucleus]. HMR_8447, no gene assigned.
- cytidine [cytosol] ⇌ cytidine [lysosome]. HMR_7722, encoded by SLC29A3.
- cytidine [extracellular] + H+ [extracellular] ⇌ cytidine [cytosol] + H+ [cytosol]. Cytidine Transport in via Proton Symport, Reversible, encoded by SLC28A3.
- cytidine [extracellular] + 2 Na+ [extracellular] → cytidine [cytosol] + 2 Na+ [cytosol]. HMR_6361, encoded by SLC28A3. PMID 12856181.
- deoxyuridine [cytosol] ⇌ deoxyuridine [extracellular]. HMR_5008, encoded by SLC29A1 or SLC29A2. PMID 12838422, 12006583, 14747464, 16595656, 17187757, 17279066, 7479738.
- deoxyuridine [extracellular] + Na+ [extracellular] → deoxyuridine [cytosol] + Na+ [cytosol]. HMR_6352, encoded by SLC28A2 or SLC28A1 or SLC28A3. PMID 12856181, 10772724.
- deoxyuridine [cytosol] ⇌ deoxyuridine [nucleus]. HMR_8868, no gene assigned.
- deoxyuridine [extracellular] + 2 Na+ [extracellular] → deoxyuridine [cytosol] + 2 Na+ [cytosol]. HMR 6362, encoded by SLC28A3. PMID 12856181.
- spermine [cytosol] ⇌ spermine [extracellular]. HMR_5013, encoded by SLC22A1. PMID 1526979.
- H+ [cytosol] + spermine [extracellular] ⇌ H+ [extracellular] + spermine [cytosol]. Spermine Transport via Proton Antiport, no gene assigned. PMID 21749716.
- spermine [cytosol] ⇌ spermine [peroxisome]. HMR_6928, no gene assigned.
- ascorbate [extracellular] + Na+ [extracellular] → ascorbate [cytosol] + Na+ [cytosol]. HMR_5021, encoded by SLC23A2 or SLC23A1. PMID 14977409.
- ascorbate [cytosol] ⇌ ascorbate [extracellular]. HMR_8618, no gene assigned.
- ascorbate [extracellular] + 2 Na+ [extracellular] → ascorbate [cytosol] + 2 Na+ [cytosol]. HMR_6275, encoded by SLC23A2 or SLC23A1. PMID 12845532.
- ascorbate [extracellular] + ATP [cytosol] + H2O [cytosol] + 2 Na+ [extracellular] → ADP [cytosol] + ascorbate [cytosol] + H+ [cytosol] + 2 Na+ [cytosol] + Pi [cytosol]. Transport of L-Ascorbate by Svct1 Or Svct2 Transporter, encoded by SLC23A2 or SLC23A1. PMID 18094143, 11396616, 17222174.
- uridine [cytosol] ⇌ uridine [extracellular]. HMR_5035, encoded by SLC29A1 or SLC29A2. PMID 12838422, 12006583, 14747464, 16595656, 17187757, 17279066, 7479738.
- Na+ [extracellular] + uridine [extracellular] → Na+ [cytosol] + uridine [cytosol]. HMR_6351, encoded by SLC28A2 or SLC28A1. PMID 12856181, 10772724.
- uridine [cytosol] ⇌ uridine [mitochondria]. HMR_7719, encoded by SLC29A1.
- uridine [cytosol] ⇌ uridine [nucleus]. HMR_8862, no gene assigned.
- uridine [cytosol] ⇌ uridine [lysosome]. HMR_7718, encoded by SLC29A3.
- H+ [extracellular] + uridine [extracellular] ⇌ H+ [cytosol] + uridine [cytosol]. Uridine Transport in via Proton Symport Reversible, encoded by SLC28A3.
- 2 Na+ [extracellular] + uridine [extracellular] → 2 Na+ [cytosol] + uridine [cytosol]. HMR_6358, encoded by SLC28A3. PMID 12856181.
- deoxyadenosine [extracellular] + Na+ [extracellular] → deoxyadenosine [cytosol] + Na+ [cytosol]. HMR_5039, encoded by SLC28A1. PMID 12856181, 10772724.
- deoxyadenosine [cytosol] ⇌ deoxyadenosine [extracellular]. HMR_6367, encoded by SLC29A1 or SLC29A2. PMID 12838422, 12006583, 14747464, 16595656, 17187757, 17279066, 7479738.
- deoxyadenosine [extracellular] + 2 Na+ [extracellular] → deoxyadenosine [cytosol] + 2 Na+ [cytosol]. HMR 6363, encoded by SLC28A3. PMID 12856181.
- deoxycytidine [extracellular] + Na+ [extracellular] → deoxycytidine [cytosol] + Na+ [cytosol]. HMR_5040, encoded by SLC28A1. PMID 12856181, 10772724.
- deoxycytidine [cytosol] ⇌ deoxycytidine [extracellular]. HMR_6368, encoded by SLC29A1 or SLC29A2. PMID 12838422, 12006583, 14747464, 16595656, 17187757, 17279066, 7479738.
- deoxycytidine [extracellular] + 2 Na+ [extracellular] → deoxycytidine [cytosol] + 2 Na+ [cytosol]. HMR 6364, encoded by SLC28A3. PMID 12856181.
- deoxycytidine [cytosol] ⇌ deoxycytidine [mitochondria]. HMR_8475, encoded by SLC29A1 or SLC29A2. PMID 12838422, 12006583, 14747464, 16595656, 17187757, 17279066, 7479738.
- deoxycytidine [cytosol] ⇌ deoxycytidine [nucleus]. HMR 8476, encoded by SLC29A1 or SLC29A2. PMID 12838422, 12006583, 14747464, 16595656, 17187757, 17279066, 7479738.
- deoxyguanosine [extracellular] + Na+ [extracellular] → deoxyguanosine [cytosol] + Na+ [cytosol]. HMR_5041, encoded by SLC28A2. PMID 12856181, 10772724.
- deoxyguanosine [cytosol] ⇌ deoxyguanosine [extracellular]. HMR_6366, encoded by SLC29A1 or SLC29A2. PMID 12838422, 12006583, 14747464, 16595656, 17187757, 17279066, 7479738.
- deoxyguanosine [extracellular] + 2 Na+ [extracellular] → deoxyguanosine [cytosol] + 2 Na+ [cytosol]. HMR 6359, encoded by SLC28A3. PMID 12856181.
- deoxyguanosine [cytosol] → deoxyguanosine [mitochondria]. HMR_4997, encoded by SLC29A1 or SLC29A2. PMID 12006583, 16595656, 17187757, 3566277.
- ATP [cytosol] + H2O [cytosol] + S-glutathionyl-2-4-dinitrobenzene [cytosol] → ADP [cytosol] + H+ [cytosol] + Pi [cytosol] + S-glutathionyl-2-4-dinitrobenzene [extracellular]. HMR_5444, encoded by ABCC5.
- ATP [cytosol] + H2O [cytosol] + S-glutathionyl-ethacrynic acid [cytosol] → ADP [cytosol] + H+ [cytosol] + Pi [cytosol] + S-glutathionyl-ethacrynic acid [extracellular]. HMR_5445, encoded by ABCC5.
- Fe2+ [extracellular] + H+ [extracellular] → Fe2+ [cytosol] + H+ [cytosol]. HMR_5987, encoded by SLC11A1 or SLC11A2 or SLC40A1. PMID 14530970.
- Fe2+ [cytosol] → Fe2+ [extracellular]. HMR_9197, encoded by SLC40A1.
- Fe2+ [cytosol] → Fe2+ [mitochondria]. HMR_5420, encoded by SLC25A37 or SLC25A28.
- Fe2+ [cytosol] + H+ [inner mitochondria] → Fe2+ [mitochondria] + H+ [mitochondria]. Transport of Iron (Fe2+), Mitochondrial, no gene assigned. PMID 10383398, 12755454.
- H+ [extracellular] + zinc [extracellular] → H+ [cytosol] + zinc [cytosol]. HMR_5989, encoded by SLC7A6 or SLC39A14 or SLC11A2 or SLC39A8 or SLC39A5 or SLC39A6 or SLC39A3 or SLC39A1 or SLC39A4 or SLC39A2 or SLC39A10. PMID 14530970.

Subsystem: Transport reactions